AGORA2 Escherichia coli KTE35: Glutathione metabolism
Organism: Escherichia coli KTE35
12 reactions and 25 genes.

1. Alanyl Aminopeptidase (Cys-Gly) (AMPTASECG), EC 3.4.11.1, 3.4.11.2, 3.4.11.23, 3.4.13.-, 3.4.13.18
   L-cysteinylglycine + H2O -> L-cysteine + Glycine  (cytosol)
   Genes: (WC3_RS20590 or WP_001018194.1) or WC3_RS22120 or WC3_RS08190 or WC3_RS09835 or WC3_RS20245 or WC3_RS09150 or (WC3_RS07485 or WP_000133592.1) or (WC3_RS09150 or WC3_RS21735)
   Rhea 28786; KEGG R00899; MetaNetX MNXR95828

2. Gamma-Glutamylcysteine Synthetase (GLUCYS), EC 6.3.2.2
   ATP + L-cysteine + L-glutamate -> ADP + gamma-L-Glutamyl-L-cysteine + H+ + phosphate  (cytosol)
   Genes: WP_000611804.1 or WP_001130654.1 or WC3_RS06835
   Rhea 13288; KEGG R00894; MetaNetX MNXR100074

3. Glutathione Synthetase (GTHS), EC 6.3.2.3
   ATP + gamma-L-Glutamyl-L-cysteine + Glycine -> ADP + Reduced glutathione + H+ + phosphate  (cytosol)
   Genes: WP_000593273.1 or WC3_RS05540
   Rhea 13560; KEGG R00497; MetaNetX MNXR100450

4. glutathione:NADP+ oxidoreductase (CoA-acylating) (GLTNOR)
   CoA + Reduced glutathione + NADP+ <-> CoA-glutathione + NADPH  (cytosol)
   Genes: WC3_RS16990

5. Glutathione: 15-HPETE oxidoreductase (GOR)
   15(S)-HPETE(1-) + 2 Reduced glutathione <-> Oxidized glutathione + H2O + (15S)-15-Hydroxy-5,8,11-cis-13-trans-eicosatetraenoate  (cytosol)
   Genes: WP_001154168.1 or WC3_RS13945

6. glutathione disulfide reductase (GTHRD), EC 1.8.1.7
   2 Reduced glutathione + NADP+ <-> Oxidized glutathione + H+ + NADPH  (cytosol)
   Genes: WC3_RS02400 or WP_000160808.1
   MetaNetX MNXR2826

7. Glutathione Peroxidase (GTHP), EC 1.11.1.9
   2 Reduced glutathione + Hydrogen peroxide -> Oxidized glutathione + 2 H2O  (cytosol)
   Genes: (WC3_RS13945 or WP_001154168.1) or (WP_001154168.1 or WC3_RS13945)
   MetaNetX MNXR2828

8. 5-Oxoproline Amidohydrolase (ATP-Hydrolysing) (Ir) (OPAHir), EC 3.5.2.9
   5-oxoprolinate + ATP + 2 H2O -> ADP + L-glutamate + H+ + phosphate  (cytosol)
   Genes: WP_000105566.1 or WC3_RS05580
   MetaNetX MNXR33124

9. (5-Glutamyl)-peptide:amino-acid 5-glutamyltransferase (5GLUP5T1), EC 2.3.2.2
   L-3-Cyanoalanine + L-glutamate + H+ <-> gamma-Glutamyl-beta-cyanoalanine + H2O  (cytosol)
   Genes: WC3_RS02835 or WP_000595082.1
   MetaNetX MNXR74185

10. (5-Glutamyl)-peptide:amino-acid 5-glutamyltransferase (5GLUP5T2), EC 2.3.2.2
   L-3-Cyanoalanine + L-glutamate + 2 H+ -> gamma-Glutamyl-3-aminopropiononitrile + CO2 + H2O  (cytosol)
   Genes: WC3_RS02835 or WP_000595082.1
   MetaNetX MNXR79647

11. Gamma-glutamyltransferase (GGTA), EC 2.3.2.2
   L-cysteinylglycine + L-glutamate -> Reduced glutathione + H2O  (cytosol)
   Genes: WC3_RS02835 or WP_000595082.1
   MetaNetX MNXR31648

12. trypanothione:hydroperoxide oxidoreductase (TPTHOR)
   N1,N8-Bis(glutathionyl)spermidine + Hydroperoxide <-> H2O + ROH + Trypanothione disulfide  (cytosol)
   Genes: WP_001068682.1